One subsystem of 142.3 (emmamglass/Bacterial_Pathogens_GENRE_Database), a genome-scale metabolic model of Borrelia turicatae: 6 reactions and 1 gene.
The model file names no subsystems; reactions are grouped by the subsystem or pathway that their identifiers have in BiGG, VMH, KEGG or MetaCyc, so a group may be only a fragment of its pathway.
The model names genes by KEGG entries, such as fhw:RN87_10640. These are probably homologs, not this organism's own genes.

1. Gtp 8,9-Hydrolase, EC 3.5.4.16
   H2O + GTP → Formamidopyrimidine nucleoside triphosphate + H+  (cytosol)
   Genes: fhw:RN87_10640

2. Formamidopyrimidine Nucleoside Triphosphate Amidohydrolase, EC 3.5.4.16
   H2O + Formamidopyrimidine nucleoside triphosphate ⇌ Formate + 2,5-Diaminopyrimidine nucleoside triphosphate + H+  (cytosol)
   Genes: fhw:RN87_10640

3. 2,5-Diaminopyrimidine Nucleoside Triphosphate Mutase, EC 3.5.4.16
   2,5-Diaminopyrimidine nucleoside triphosphate ⇌ 2,5-Diamino-6-(5'-triphosphoryl-3',4'-trihydroxy-2'-oxopentyl)- amino-4-oxopyrimidine  (cytosol)
   Genes: fhw:RN87_10640

4. 2-Amino-4-Hydroxy-6-(Erythro-1,2,3-Trihydroxypropyl) Dihydropteridine Triphosphate Hydrolase, EC 3.5.4.16
   2,5-Diamino-6-(5'-triphosphoryl-3',4'-trihydroxy-2'-oxopentyl)- amino-4-oxopyrimidine → 7,8-Dihydroneopterin 3'-triphosphate + H2O  (cytosol)
   Genes: fhw:RN87_10640

5. Tetrahydrofolyl-[Glu](n):L-glutamate gamma-ligase (ADP-forming), EC 6.3.2.17
   ATP + L-Glutamate ⇌ ADP + Phosphate + THF-L-glutamate  (cytosol)

6. Tetrahydropteroyl-Poly-Gamma-Glutamate Gamma-Glutamylhydrolase, EC 3.4.19.9
   THF-L-glutamate ⇌ Poly-L-glutamate + Tetrahydrofolate  (cytosol)

Subsystem: Folate biosynthesis